One subsystem of 1639.993 (emmamglass/PATHGENN), a genome-scale metabolic model of Listeria monocytogenes: 15 reactions and 20 genes.
The model file names no subsystems; reactions are grouped by the subsystem or pathway that their identifiers have in BiGG, VMH, KEGG or MetaCyc, so a group may be only a fragment of its pathway.
Identifiers like lmod:LMON_0013 are KEGG genes, often of other species, which seem to stand in for this genome's matching genes.

1. Atp:(R)-5-Phosphomevalonate Phosphotransferase, EC 2.7.4.2
   5-phosphomevalonate + ATP + H+ ⇌ 5-diphosphomevalonate + ADP  (cytosol)
   Genes: lmod:LMON_0013

2. Atp:(R)-5-Diphosphomevalonate Carboxy-Lyase (Adding Atp; Isopentenyl-Diphosphate-Forming), EC 4.1.1.33
   5-diphosphomevalonate + ATP → Isopentenyldiphosphate + ADP + Phosphate + CO2  (cytosol)
   Genes: lmo:lmo0011

3. Heppp Synthase, EC 2.5.1.30
   Farnesyldiphosphate + 4 Isopentenyldiphosphate → all-trans-Heptaprenyl diphosphate + 4 PPi + 4 H+  (cytosol)
   Genes: lmo:lmo1930 or lmt:LMRG_01079 or lmo:lmo2640 or sth:STH903 or lmt:LMRG_02186

4. Isopentenylpyrophosphate Isomerase, EC 5.3.3.2
   Isopentenyldiphosphate ⇌ DMAPP  (cytosol)
   Genes: ment:CS528_02650 or lmn:LM5578_1524

5. (2E,6E)-farnesyl diphosphate synthetase, EC 2.5.1.1
   Isopentenyldiphosphate + DMAPP → PPi + H+ + Geranyldiphosphate  (cytosol)
   Genes: lmt:LMRG_00813

6. (2E,6E)-farnesyl diphosphate synthase, EC 2.5.1.10
   Geranyldiphosphate + Isopentenyldiphosphate → PPi + H+ + Farnesyldiphosphate  (cytosol)
   Genes: lmt:LMRG_00813

7. Trans,Trans-Farnesyl-Diphosphate:Isopentenyl-Diphosphate Farnesyltranstransferase, EC 2.5.1.29
   Isopentenyldiphosphate + Farnesyldiphosphate → PPi + H+ + Geranylgeranyl diphosphate  (cytosol)
   Genes: lmt:LMRG_00813

8. Di-Trans,Poly-Cis-Decaprenyl-Diphosphate:Isopentenyl-Diphosphate, EC 2.5.1.31
   trans,trans,cis-Geranylgeranyl diphosphate + 7 Isopentenyldiphosphate → 7 PPi + 7 H+ + Bactoprenyl diphosphate  (cytosol)
   Genes: lmt:LMRG_00765

9. (E)-4-hydroxy-3-methylbut-2-en-1-yl-diphosphate:oxidized ferredoxin, EC 1.17.7.1
   2-C-methyl-D-erythritol2-4-cyclodiphosphate + 2 Reducedferredoxin + 2 H+ ⇌ 2 Oxidizedferredoxin + H2O + 1-Hydroxy-2-methyl-2-butenyl 4-diphosphate  (cytosol)
   Genes: azz:DEW08_08080 or lmoc:LMOSLCC5850_1501

10. (E)-4-hydroxy-3-methylbut-2-en-1-yl diphosphate reductase, EC 1.17.1.2
   1-Hydroxy-2-methyl-2-butenyl 4-diphosphate + NADH + H+ → DMAPP + H2O + NAD  (cytosol)
   Genes: lmt:LMRG_00903 or piv:NCTC13079_00754 or sth:STH1670

11. (E)-4-hydroxy-3-methylbut-2-en-1-yl diphosphate reductase, EC 1.17.1.2
   NADPH + H+ + 1-Hydroxy-2-methyl-2-butenyl 4-diphosphate → Isopentenyldiphosphate + H2O + NADP  (cytosol)
   Genes: lmt:LMRG_00903 or piv:NCTC13079_00754 or sth:STH1670

12. Hydroxymethylglutaryl-Coa Reductase, EC 1.1.1.88
   Mevalonic acid + 2 NAD + CoA ⇌ HMG-CoA + 2 NADH + 2 H+  (cytosol)
   Genes: lmo:lmo0825

13. Cdp-Me Kinase, EC 2.7.1.148
   4--cytidine5-diphospho-2-C-methyl-D-erythritol + ATP ⇌ 2-phospho-4--cytidine5-diphospho-2-C-methyl-D-erythritol + ADP + H+  (cytosol)
   Genes: lmo:lmo0190

14. 2-C-methyl-D-erythritol 2,4-cyclodiphosphate synthase, EC 4.6.1.12
   CMP + 2-C-methyl-D-erythritol2-4-cyclodiphosphate → 2-phospho-4--cytidine5-diphospho-2-C-methyl-D-erythritol  (cytosol)
   Genes: lmn:LM5578_0278

15. 1-Deoxy-D-xylulose-5-phosphate isomeroreductase, EC 1.1.1.267
   2-C-methyl-D-erythritol4-phosphate + NADP ⇌ NADPH + H+ + 1-deoxy-D-xylulose5-phosphate  (cytosol)
   Genes: lmt:LMRG_00767

Genes: lmod:LMON_0013, lmt:LMRG_00903, piv:NCTC13079_00754, sth:STH1670, lmo:lmo1930, lmt:LMRG_01079, lmo:lmo2640, sth:STH903, lmt:LMRG_02186, azz:DEW08_08080, lmoc:LMOSLCC5850_1501, ment:CS528_02650, lmn:LM5578_1524, lmo:lmo0011, lmo:lmo0825, lmt:LMRG_00765, lmo:lmo0190, lmn:LM5578_0278, lmt:LMRG_00767, lmt:LMRG_00813

Subsystem: Terpenoid backbone biosynthesis